One subsystem of Escherichia coli str. K-12 substr. MG1655 merged with RP_model_1_1 (brsynth/rptools), a genome-scale metabolic model of Escherichia coli K-12: 5 reactions and 7 genes.
The model file names no subsystems; reactions are grouped by the subsystem or pathway that their identifiers have in BiGG, VMH, KEGG or MetaCyc, so a group may be only a fragment of its pathway.

reaction | equation | compartment | EC | gene rule | PMID
R2460D271 | H2O + (2E)-butenoyl-CoA ⇌ (3S)-hydroxybutanoyl-CoA | cytoplasm | 4.2.1.150, 4.2.1.17, 4.2.1.55 | FADB_ECOLI or FADJ_ECOLI | -
RDE884053 | (3S)-hydroxybutanoyl-CoA + NAD(+) → H(+) + NADH + acetoacetyl-CoA | cytoplasm | 1.1.1.35 | FADB_ECOLI or FADJ_ECOLI | -
R43732CB3_1 | CoA + acetoacetyl-CoA ⇌ 2 acetyl-CoA | cytoplasm | 2.3.1.9 | ATOB_ECOLI | -
R7329CB84 | acetyl-CoA + butanoate → butanoyl-CoA + acetate | cytoplasm | 2.8.3.1, 2.8.3.8 | ATOA_ECOLI and ATOD_ECOLI | -
R43732CB3_2 | CoA + acetoacetyl-CoA → 2 acetyl-CoA | cytoplasm | 2.3.1.9 | FADA_ECOLI or FADI_ECOLI | -

Genes: FADB_ECOLI, FADJ_ECOLI, ATOB_ECOLI, FADA_ECOLI, FADI_ECOLI, ATOA_ECOLI, ATOD_ECOLI

Subsystem: seed:Acetyl-CoA fermentation to Butyrate/ButanoylCoA to Butanoate